Phenylalanine metabolism in Streptococcus pyogenes STAB901
Subsystem of 1440772.3 (emmamglass/PATHGENN), a genome-scale metabolic model of Streptococcus pyogenes STAB901. It holds 10 reactions and 13 genes.
The model file names no subsystems; reactions are grouped by the subsystem or pathway that their identifiers have in BiGG, VMH, KEGG or MetaCyc, so a group may be only a fragment of its pathway.
Gene identifiers with a prefix, such as lagg:B0E33_10030, appear to be sequence matches in KEGG and can belong to other species.

- 2-Phenylacetamide + H2O + H+ <=> PACT + NH3 in the cytosol. 2-phenylacetamide amidohydrolase (EC 3.5.1.4), encoded by lagg:B0E33_10030 or vei:Veis_0353 or sph:MGAS10270_Spy0763.
- ATP + CoA + PACT => PPi + AMP + 2 H+ + Phenylacetyl-CoA in the cytosol. Phenylacetate-Coa Ligase (EC 6.2.1.30), encoded by dalk:DSCA_28400 or dba:Dbac_1405 or dwd:DSCW_47150.
- Phenylacetyl-CoA + H2O => 2-phenylacetate + CoA + H+ in the cytosol. R09840 (EC 3.1.2.-), encoded by aarg:Aargi30884_27200.
- Phenylpropanoate + NADH + O2 + H+ => cis-3-(3-carboxyethyl)-3,5-cyclohexadiene-1,2-diol + NAD in the cytosol. 3-phenylpropanoate,NADH:oxygen oxidoreductase (2,3-hydroxylating) (EC 1.14.12.19), encoded by ffa:FFWV33_14990.
- L-Glutamate + Phenylpyruvate <=> 2-Oxoglutarate + L-Phenylalanine in the cytosol. Phenylalanine Transaminase (EC 2.6.1.1, 2.6.1.5, 2.6.1.57), encoded by mdv:C5Q96_00430.
- Caffeoyl-CoA + S-Adenosyl-L-methionine <=> Feruloyl-CoA + S-Adenosyl-homocysteine + H+ in the cytosol. Caffeoyl-CoA O-methyltransferase (EC 2.1.1.104), encoded by bsto:C0V70_03435.
- NAD + CoA + Acetaldehyde <=> NADH + Acetyl-CoA + H+ in the cytosol. Acetaldehyde Dehydrogenase (Acetylating) (EC 1.2.1.10), encoded by spyo:STAB901_00375 or spyo:STAB901_00380.
- (3S)-3-Hydroxyadipyl-CoA <=> 5-Carboxy-2-pentenoyl-CoA + H2O in the cytosol. 2,3-Dehydroadipyl-Coa Hydratase (EC 4.2.1.17), encoded by dex:HWD60_13890.
- NADH + Acetate + 2 H+ + Benzoate <=> 2 H2O + NAD + (E)-Cinnamate in the cytosol. rxn01039, no gene assigned.
- (E)-Cinnamate + NADH + O2 + H+ => cis-3-(3-Carboxyethenyl)-3,5-cyclohexadiene-1,2-diol + NAD in the cytosol. trans-Cinnamate,NADH:oxygen oxidoreductase (2,3-hydroxylating) (EC 1.14.12.19), encoded by ffa:FFWV33_14990.